Path2Models BMID000000140330: Tetracycline biosynthesis
Organism: Nostoc sp. (strain PCC 7120 / UTEX 2576)
1 reaction and 4 genes.
The model assigns no subsystems; reactions are grouped by the KEGG pathway of their KEGG reaction, so a group may be only a fragment of its pathway. Arrows are two-way because the pipeline did not curate directions.

reaction | equation | compartment | EC | gene rule | PMID
Acetyl-CoA:carbon-dioxide ligase (ADP-forming) | H(+) + malonyl-CoA(5-) + ADP + phosphate <-> acetyl-CoA(4-) + ATP + bicarbonate | intracellular | 6.4.1.2 | all2364 or all5057 or alr0939 or alr5285 | -

Genes: all2364, all5057, alr0939, alr5285